PWY-8410 in an organism or community that the file does not name
Subsystem of Oscillatoria-nigro-viridis (paromita98/RECONSTRUCTION-OF-GENOME-SCALE-METABOLIC-MODEL), a genome-scale metabolic model of an organism or community that the file does not name. It holds 8 reactions and 3 genes.

reaction | equation | compartment | EC | gene rule | PMID
Arachidonate:oxygen 15-oxidoreductase | O2 + Arachidonate => 15(S)-HPETE | cytosol | 1.13.11.33 | NC_019729_1_5997740_5999464 | -
Arachidonate:oxygen 5-oxidoreductase | O2 + Arachidonate => 5(S)-HPETE | cytosol | 1.13.11.34 | NC_019729_1_5997995_5999464 | -
arachidonate:oxygen 5-oxidoreductase | 5(S)-HPETE => H2O + LTA4 | cytosol | 1.13.11.34 | NC_019729_1_5997995_5999464 | -
arachidonate:oxygen 12-oxidoreductase | O2 + Arachidonate => 12(S)-HPETE | cytosol | 1.13.11.31 | - | -
Linoleate:oxygen 13-oxidoreductase | O2 + Linoleate => 13(S)-HPODE | cytosol | 1.13.11.12 | NC_019729_1_5997740_5999464 | -
(15S)-15-Hydroxy-5,8,11-cis-13-trans-icosatetraenoate:NAD+ 15-oxidoreductase | NAD + 15(S)-HETE <=> H+ + NADH + 15-OxoETE | cytosol | 1.1.1.232 | NC_019729_1_5644979_5646181 | -
(15S)-15-Hydroxy-5,8,11-cis-13-trans-icosatetraenoate:NADP+ 15-oxidoreductase | NADP + 15(S)-HETE <=> H+ + NADPH + 15-OxoETE | cytosol | 1.1.1.232 | NC_019729_1_5644979_5646181 | -
Arachidonate 5-lipoxygenase | O2 + Arachidonate => H2O + LTA4 | cytosol | 1.13.11.34 | NC_019729_1_5997995_5999464 | -